KBase model GCF_000227685.2: Transport
Organism: Thioalkalivibrio paradoxus ARh 1
42 reactions and 32 genes.
The model file names no subsystems; reactions are grouped by the subsystem or pathway that their identifiers have in BiGG, VMH, KEGG or MetaCyc, so a group may be only a fragment of its pathway.

1. Lead (Pb+2) ABC transporter
   H2O [cytosol] + ATP [cytosol] + Pb [cytosol] → ADP [cytosol] + Phosphate [cytosol] + H+ [cytosol] + Pb [extracellular space]
   Genes: THITH_RS08335 and THITH_RS08575 and THITH_RS08590

2. oligopeptide-transporting ATPase, EC 3.6.3.23, 3.A.1.5.-
   H2O [cytosol] + ATP [cytosol] + L-alanylglycine [extracellular space] → ADP [cytosol] + Phosphate [cytosol] + H+ [cytosol] + L-alanylglycine [cytosol]
   Genes: THITH_RS00985 or THITH_RS00975

3. Dipeptide transport via ABC system (ala-thr), EC 3.A.1.5.-
   H2O [cytosol] + ATP [cytosol] + ala-L-Thr-L [extracellular space] → ADP [cytosol] + Phosphate [cytosol] + H+ [cytosol] + ala-L-Thr-L [cytosol]
   Genes: THITH_RS00985 or THITH_RS00975

4. phosphate ABC transporter permease protein
   PPi [cytosol] + H+ [cytosol] → PPi [extracellular space] + H+ [extracellular space]
   Genes: THITH_RS06710

5. Dipeptide transport via ABC system (ala-glu), EC 3.A.1.5.-
   H2O [cytosol] + ATP [cytosol] + ala-L-glu-L [extracellular space] → ADP [cytosol] + Phosphate [cytosol] + H+ [cytosol] + ala-L-glu-L [cytosol]
   Genes: THITH_RS00985 or THITH_RS00975

6. oligopeptide-transporting ATPase, EC 3.6.3.23, 3.A.1.5.-
   H2O [cytosol] + ATP [cytosol] + Cys-Gly [extracellular space] → ADP [cytosol] + Phosphate [cytosol] + H+ [cytosol] + Cys-Gly [cytosol]
   Genes: THITH_RS00985 or THITH_RS00975

7. transport of (r)-3-hydroxybutanoate [extraorganism-cytosol](passive)
   (R)-3-Hydroxybutanoate [extracellular space] ⇌ (R)-3-Hydroxybutanoate [cytosol]
   Genes: THITH_RS04185

8. Ammonia transport via diffusion
   NH3 [extracellular space] ⇌ NH3 [cytosol]
   Genes: THITH_RS15030 and THITH_RS04780

9. oligopeptide-transporting ATPase, EC 3.6.3.23, 3.A.1.5.-
   H2O [cytosol] + ATP [cytosol] + Gly-Met [extracellular space] → ADP [cytosol] + Phosphate [cytosol] + H+ [cytosol] + Gly-Met [cytosol]
   Genes: THITH_RS00985 or THITH_RS00975

10. cytochrome oxidase bo3 (ubiquinol-8: 2.5 protons)
   0.5 O2 [cytosol] + 2.5 H+ [cytosol] + Ubiquinol-8 [cytosol] → H2O [cytosol] + 2.5 H+ [extracellular space] + Ubiquinone-8 [cytosol]
   Genes: (THITH_RS13500 and THITH_RS13495) or THITH_RS09150 or (THITH_RS06370 and THITH_RS14100 and THITH_RS14105) or (THITH_RS13510 and THITH_RS13505)

11. oligopeptide-transporting ATPase, EC 3.6.3.23, 3.A.1.5.-
   H2O [cytosol] + ATP [cytosol] + ala-L-asp-L [extracellular space] → ADP [cytosol] + Phosphate [cytosol] + H+ [cytosol] + ala-L-asp-L [cytosol]
   Genes: THITH_RS00985 or THITH_RS00975

12. Gly-Phe ABC transporters, EC 3.A.1.5.-
   H2O [cytosol] + ATP [cytosol] + Gly-Phe [extracellular space] → ADP [cytosol] + Phosphate [cytosol] + H+ [cytosol] + Gly-Phe [cytosol]
   Genes: THITH_RS00985 or THITH_RS00975

13. Butyro-betaine ABC transport
   H2O [cytosol] + ATP [cytosol] + Butyro-betaine [extracellular space] → ADP [cytosol] + Phosphate [cytosol] + H+ [cytosol] + Butyro-betaine [cytosol]
   Genes: THITH_RS08390 and THITH_RS08400 and THITH_RS08395

14. Gly-Cys ABC transporters, EC 3.A.1.5.-
   H2O [cytosol] + ATP [cytosol] + Gly-Cys [extracellular space] → ADP [cytosol] + Phosphate [cytosol] + H+ [cytosol] + Gly-Cys [cytosol]
   Genes: THITH_RS00985 or THITH_RS00975

15. oligopeptide-transporting ATPase, EC 3.6.3.23, 3.A.1.5.-
   H2O [cytosol] + ATP [cytosol] + Gly-Gln [extracellular space] → ADP [cytosol] + Phosphate [cytosol] + H+ [cytosol] + Gly-Gln [cytosol]
   Genes: THITH_RS00985 or THITH_RS00975

16. iron (III) dicitrate transport via ABC system
   H2O [cytosol] + ATP [cytosol] + 2 Citrate [extracellular space] + fe3 [extracellular space] → ADP [cytosol] + Phosphate [cytosol] + H+ [cytosol] + 2 Citrate [cytosol] + fe3 [cytosol]
   Genes: THITH_RS07360

17. ATP phosphohydrolase (vitamin B12-importing), EC 3.6.3.33
   H2O [cytosol] + ATP [cytosol] + Vitamin B12r [extracellular space] → ADP [cytosol] + Phosphate [cytosol] + H+ [cytosol] + Vitamin B12r [cytosol]
   Genes: THITH_RS07365 and THITH_RS14500

18. Mg2+-importing ATPase, EC 3.6.3.2, 7.2.2.m
   H2O [cytosol] + ATP [cytosol] + Mg [extracellular space] → ADP [cytosol] + Phosphate [cytosol] + H+ [cytosol] + Mg [cytosol]

19. Arsenate transporter
   Arsenate [cytosol] → Arsenate [extracellular space]
   Genes: THITH_RS16265

20. Inorganic phosphate transporter, EC 2.A.20.-.-
   Phosphate [cytosol] + H+ [cytosol] → Phosphate [extracellular space] + H+ [extracellular space]
   Genes: THITH_RS06710

21. Gly-Try ABC transporters, EC 3.A.1.5.-
   H2O [cytosol] + ATP [cytosol] + Gly-Tyr [extracellular space] → ADP [cytosol] + Phosphate [cytosol] + H+ [cytosol] + Gly-Tyr [cytosol]
   Genes: THITH_RS00985 or THITH_RS00975

22. arsenobetaine transport in via ABC system
   H2O [cytosol] + ATP [cytosol] + ARSENOBETAINE [extracellular space] → ADP [cytosol] + Phosphate [cytosol] + H+ [cytosol] + ARSENOBETAINE [cytosol]
   Genes: THITH_RS08390 and THITH_RS08400 and THITH_RS08395

23. oligopeptide-transporting ATPase, EC 3.6.3.23, 3.A.1.5.-
   H2O [cytosol] + ATP [cytosol] + Ala-Leu [extracellular space] → ADP [cytosol] + Phosphate [cytosol] + H+ [cytosol] + Ala-Leu [cytosol]
   Genes: THITH_RS00985 or THITH_RS00975

24. oligopeptide-transporting ATPase, EC 3.6.3.23
   H2O [cytosol] + ATP [cytosol] + gly-asp-L [extracellular space] → ADP [cytosol] + Phosphate [cytosol] + H+ [cytosol] + gly-asp-L [cytosol]
   Genes: THITH_RS00985 or THITH_RS00975

25. Fe(III)dicitrate-ABC transport, EC 3.6.3.34, 7.2.2.r
   H2O [cytosol] + ATP [cytosol] + Fe(III)dicitrate [extracellular space] → ADP [cytosol] + Phosphate [cytosol] + H+ [cytosol] + Fe(III)dicitrate [cytosol]
   Genes: THITH_RS07360

26. nitrate transport in via proton symport
   H+ [extracellular space] + Nitrate [extracellular space] ⇌ H+ [cytosol] + Nitrate [cytosol]
   Genes: THITH_RS07935 and THITH_RS07930 and THITH_RS07925

27. Dipeptide transport via ABC system (gly-pro-L), EC 3.A.1.5.-
   H2O [cytosol] + ATP [cytosol] + gly-pro-L [extracellular space] → ADP [cytosol] + Phosphate [cytosol] + H+ [cytosol] + gly-pro-L [cytosol]
   Genes: THITH_RS00985 or THITH_RS00975

28. sulfate transport in via proton symport, EC 2.A.53.-.-
   Sulfate [extracellular space] + H+ [extracellular space] ⇌ Sulfate [cytosol] + H+ [cytosol]
   Genes: THITH_RS06400

29. Gly-Leu ABC transporters, EC 3.A.1.5.-
   H2O [cytosol] + ATP [cytosol] + Gly-Leu [extracellular space] → ADP [cytosol] + Phosphate [cytosol] + H+ [cytosol] + Gly-Leu [cytosol]
   Genes: THITH_RS00985 or THITH_RS00975

30. O2 transport via diffusion
   O2 [extracellular space] ⇌ O2 [cytosol]

31. Vitamin ABC transport
   H2O [cytosol] + ATP [cytosol] + Vitamin B12 [extracellular space] → ADP [cytosol] + Phosphate [cytosol] + H+ [cytosol] + Vitamin B12 [cytosol]
   Genes: THITH_RS07365 and THITH_RS14500

32. choline transport via proton symport
   H+ [extracellular space] + Choline [extracellular space] ⇌ H+ [cytosol] + Choline [cytosol]
   Genes: THITH_RS16735 and THITH_RS05995 and THITH_RS13160

33. Dipeptide transport via ABC system (gly-glu)
   H2O [cytosol] + ATP [cytosol] + gly-glu-L [extracellular space] → ADP [cytosol] + Phosphate [cytosol] + H+ [cytosol] + gly-glu-L [cytosol]
   Genes: THITH_RS00985 or THITH_RS00975

34. oligopeptide-transporting ATPase, EC 3.6.3.23, 3.A.1.5.-
   H2O [cytosol] + ATP [cytosol] + Ala-Gln [extracellular space] → ADP [cytosol] + Phosphate [cytosol] + H+ [cytosol] + Ala-Gln [cytosol]
   Genes: THITH_RS00985 or THITH_RS00975

35. Dipeptide transport via ABC system (met-ala), EC 3.A.1.5.-
   H2O [cytosol] + ATP [cytosol] + met-L-ala-L [extracellular space] → ADP [cytosol] + Phosphate [cytosol] + H+ [cytosol] + met-L-ala-L [cytosol]
   Genes: THITH_RS00985 or THITH_RS00975

36. Dipeptide transport via ABC system (gly-asn), EC 3.A.1.5.-
   H2O [cytosol] + ATP [cytosol] + gly-asn-L [extracellular space] → ADP [cytosol] + Phosphate [cytosol] + H+ [cytosol] + gly-asn-L [cytosol]
   Genes: THITH_RS00985 or THITH_RS00975

37. oligopeptide-transporting ATPase, EC 3.6.3.23, 3.A.1.5.-
   H2O [cytosol] + ATP [cytosol] + Ala-His [extracellular space] → ADP [cytosol] + Phosphate [cytosol] + H+ [cytosol] + Ala-His [cytosol]
   Genes: THITH_RS00985 or THITH_RS00975

38. CO2 transporter via diffusion
   CO2 [extracellular space] ⇌ CO2 [cytosol]

39. chlorideion transport out via diffusion
   Cl- [extracellular space] → Cl- [cytosol]

40. cobalt transport in/out via permease (no H+)
   Co2+ [extracellular space] → Co2+ [cytosol]

41. Copper transport via ABC system
   H2O [cytosol] + ATP [cytosol] + Cu2+ [extracellular space] → ADP [cytosol] + Phosphate [cytosol] + Cu2+ [cytosol] + H+ [cytosol]
   Genes: THITH_RS16010 and THITH_RS08335 and THITH_RS08575 and THITH_RS08590

42. Copper-transporting ATPase, EC 3.6.3.-, 3.6.3.4, 3.A.3.-.-
   H2O [cytosol] + ATP [cytosol] + Cu2+ [cytosol] → ADP [cytosol] + Phosphate [cytosol] + Cu2+ [extracellular space] + H+ [cytosol]
   Genes: THITH_RS08335 and THITH_RS16010 and THITH_RS08575 and THITH_RS08590